One subsystem of AGORA2 Salmonella enterica subsp enterica serovar Enteritidis str 576709, a genome-scale metabolic model of Salmonella enterica subsp enterica serovar Enteritidis str 576709, version 2.01: 419 reactions (part 1 of 2).

reaction | equation | compartment | EC | gene rule | PMID
(S)-propane-1,2-diol diffusion extracellular to periplasm | (S)-propane-1,2-diol [extracellular space] <-> (S)-propane-1,2-diol [periplasm] | several | - | - | -
S-Propane-1,2-diol facilitated transport, periplasmatic | (S)-propane-1,2-diol [periplasm] <-> (S)-propane-1,2-diol [cytosol] | several | - | - | -
1,5-Diaminopentane diffusion extracellular to periplasm | 1,5-Diaminopentane [extracellular space] <-> 1,5-Diaminopentane [periplasm] | several | - | - | -
Lysine/Cadaverine antiporter, periplasmatic | 1,5-Diaminopentane [cytosol] + H+ [periplasm] + L-lysine [periplasm] <-> 1,5-Diaminopentane [periplasm] + H+ [cytosol] + L-lysine [cytosol] | several | - | - | -
L-lysine reversible transport via proton symport, periplasmatic | H+ [periplasm] + L-lysine [periplasm] <-> H+ [cytosol] + L-lysine [cytosol] | several | - | - | -
L-lysine transport out via proton antiport (cytoplasm to extracellular), periplasmatic | H+ [periplasm] + L-lysine [cytosol] -> H+ [cytosol] + L-lysine [periplasm] | several | - | - | -
L-lysine diffusion extracellular to periplasm | L-lysine [extracellular space] <-> L-lysine [periplasm] | several | - | - | -
1,5-Diaminopentane (cadaverine) export, periplasmatic | 1,5-Diaminopentane [cytosol] -> 1,5-Diaminopentane [periplasm] | several | - | - | -
2-Dehydro-3-deoxy-D-gluconate diffusion extracellular to periplasm | 2-Dehydro-3-deoxy-D-gluconate [extracellular space] <-> 2-Dehydro-3-deoxy-D-gluconate [periplasm] | several | - | - | -
2-dehydro-3-deoxy-D-gluconate transport via proton symport, reversible, periplasmatic | 2-Dehydro-3-deoxy-D-gluconate [periplasm] + H+ [periplasm] <-> 2-Dehydro-3-deoxy-D-gluconate [cytosol] + H+ [cytosol] | several | - | - | -
2-Demethylmenaquinone 8 diffusion extracellular to periplasm | 2-Demethylmenaquinone 8 [extracellular space] <-> 2-Demethylmenaquinone 8 [periplasm] | several | - | - | -
2-Demethylmenaquinone 8 uptake via ABC transporter, periplasmatic | 2-Demethylmenaquinone 8 [periplasm] + ATP [cytosol] + H2O [cytosol] -> 2-Demethylmenaquinone 8 [cytosol] + ADP [cytosol] + H+ [cytosol] + phosphate [cytosol] | several | - | - | -
(3,4-dihydroxyphenyl)acetate diffusion extracellular to periplasm | (3,4-dihydroxyphenyl)acetate [extracellular space] <-> (3,4-dihydroxyphenyl)acetate [periplasm] | several | - | - | -
(3,4-dihydroxyphenyl)acetate transport in via proton symport reversible, periplasmatic | (3,4-dihydroxyphenyl)acetate [periplasm] + H+ [periplasm] <-> (3,4-dihydroxyphenyl)acetate [cytosol] + H+ [cytosol] | several | - | - | -
L-dopa diffusion extracellular to periplasm | L-dopa [extracellular space] <-> L-dopa [periplasm] | several | - | - | -
L-Dopa/Dopamine antiport, periplasmatic | L-dopa [periplasm] + Dopamine [cytosol] <-> L-dopa [cytosol] + Dopamine [periplasm] | several | - | - | -
Dopamine diffusion extracellular to periplasm | Dopamine [extracellular space] <-> Dopamine [periplasm] | several | - | - | -
3-Hydroxyphenylacetate diffusion extracellular to periplasm | 3-Hydroxyphenylacetate [extracellular space] <-> 3-Hydroxyphenylacetate [periplasm] | several | - | - | -
3-Hydroxyphenylacetate transport in via proton symport reversible, periplasmatic | 3-Hydroxyphenylacetate [periplasm] + H+ [periplasm] <-> 3-Hydroxyphenylacetate [cytosol] + H+ [cytosol] | several | - | - | -
4-Aminobutanoate diffusion extracellular to periplasm | 4-Aminobutanoate [extracellular space] <-> 4-Aminobutanoate [periplasm] | several | - | - | -
Transport of 4-Aminobutyrate  via Proton Symport, Reversible, periplasmatic | 4-Aminobutanoate [periplasm] + H+ [periplasm] <-> 4-Aminobutanoate [cytosol] + H+ [cytosol] | several | - | - | -
(4-hydroxyphenyl)acetaldehyde diffusion extracellular to periplasm | (4-hydroxyphenyl)acetaldehyde [extracellular space] <-> (4-hydroxyphenyl)acetaldehyde [periplasm] | several | - | - | -
(4-hydroxyphenyl)acetaldehyde transport in via proton symport reversible, periplasmatic | (4-hydroxyphenyl)acetaldehyde [periplasm] + H+ [periplasm] <-> (4-hydroxyphenyl)acetaldehyde [cytosol] + H+ [cytosol] | several | - | - | -
5-aminosalicylic acid (Mesalamine) diffusion extracellular to periplasm | 5-Aminosalicylic Acid (Mesalamine) [extracellular space] <-> 5-Aminosalicylic Acid (Mesalamine) [periplasm] | several | - | - | -
5-aminosalicylic acid permease, periplasmatic | 5-Aminosalicylic Acid (Mesalamine) [periplasm] <-> 5-Aminosalicylic Acid (Mesalamine) [cytosol] | several | - | - | -
5-Fluorouracil diffusion extracellular to periplasm | 5-Fluorouracil [extracellular space] <-> 5-Fluorouracil [periplasm] | several | - | - | -
5-Fluorouracil transport via Faciliated Diffusion, periplasmatic | 5-Fluorouracil [periplasm] <-> 5-Fluorouracil [cytosol] | several | - | - | -
7-Aminoclonazepam diffusion extracellular to periplasm | 7-Aminoclonazepam [extracellular space] <-> 7-Aminoclonazepam [periplasm] | several | - | - | -
N-Acetyl-5-Aminosalicylic Acid permease, periplasmatic | N-Acetyl-5-Aminosalicylic Acid [cytosol] <-> N-Acetyl-5-Aminosalicylic Acid [periplasm] | several | - | - | -
N-Acetyl-5-Aminosalicylic Acid diffusion extracellular to periplasm | N-Acetyl-5-Aminosalicylic Acid [extracellular space] <-> N-Acetyl-5-Aminosalicylic Acid [periplasm] | several | - | - | -
acetaldehyde diffusion extracellular to periplasm | Acetaldehyde [extracellular space] <-> Acetaldehyde [periplasm] | several | - | - | -
Acetaldehyde Reversible Transport, periplasmatic | Acetaldehyde [periplasm] <-> Acetaldehyde [cytosol] | several | - | - | -
N-acetyl-D-glucosamine diffusion extracellular to periplasm | N-acetyl-D-glucosamine [extracellular space] <-> N-acetyl-D-glucosamine [periplasm] | several | - | - | -
N-acetylglucosamine transport via proton symport irreversible, periplasmatic | N-acetyl-D-glucosamine [periplasm] + H+ [periplasm] -> N-acetyl-D-glucosamine [cytosol] + H+ [cytosol] | several | - | - | -
N-Acetyl-D-glucosamine transport via PEP:Pyr PTS, periplasmatic | N-acetyl-D-glucosamine [periplasm] + Phosphoenolpyruvate [cytosol] -> N-acetyl-D-glucosamine 6-phosphate(2-) [cytosol] + Pyruvate [cytosol] | several | - | - | -
Transport of Pyruvate Reversible via Proton Symport, periplasmatic | H+ [periplasm] + Pyruvate [periplasm] <-> H+ [cytosol] + Pyruvate [cytosol] | several | - | - | -
N-Acetylisoniazid permease, periplasmatic | N-Acetylisoniazid [cytosol] <-> N-Acetylisoniazid [periplasm] | several | - | - | -
N-Acetylisoniazid diffusion extracellular to periplasm | N-Acetylisoniazid [extracellular space] <-> N-Acetylisoniazid [periplasm] | several | - | - | -
N-acetylneuraminate diffusion extracellular to periplasm | N-acetylneuraminate [extracellular space] <-> N-acetylneuraminate [periplasm] | several | - | - | -
N-acetylneuraminic acid uptake via ABC transporter, periplasmatic | N-acetylneuraminate [periplasm] + ATP [cytosol] + H2O [cytosol] -> N-acetylneuraminate [cytosol] + ADP [cytosol] + H+ [cytosol] + phosphate [cytosol] | several | - | - | -
acetate diffusion extracellular to periplasm | Acetate [extracellular space] <-> Acetate [periplasm] | several | - | - | -
acetate transporter, periplasmatic | Acetate [periplasm] <-> Acetate [cytosol] | several | - | - | -
Adenine diffusion extracellular to periplasm | Adenine [extracellular space] <-> Adenine [periplasm] | several | - | - | -
Adenosylcobalamin diffusion extracellular to periplasm | Adenosylcobalamin [extracellular space] <-> Adenosylcobalamin [periplasm] | several | - | - | -
Adenosylcobalamin transport via ABC system, periplasmatic | Adenosylcobalamin [periplasm] + ATP [cytosol] + H2O [cytosol] -> Adenosylcobalamin [cytosol] + ADP [cytosol] + H+ [cytosol] + phosphate [cytosol] | several | - | - | -
Release of B12 by SIMPle Diffusion, periplasmatic | Adenosylcobalamin [cytosol] -> Adenosylcobalamin [periplasm] | several | - | - | -
2-Oxoglutarate diffusion extracellular to periplasm | 2-Oxoglutarate [extracellular space] <-> 2-Oxoglutarate [periplasm] | several | - | - | -
2-oxoglutarate reversible transport via symport, periplasmatic | 2-Oxoglutarate [periplasm] + H+ [periplasm] <-> 2-Oxoglutarate [cytosol] + H+ [cytosol] | several | - | - | -
L-alanyl-L-aspartate diffusion extracellular to periplasm | L-alanyl-L-aspartate [extracellular space] <-> L-alanyl-L-aspartate [periplasm] | several | - | - | -
L-alanyl-L-aspartate transport via ABC system, periplasmatic | L-alanyl-L-aspartate [periplasm] + ATP [cytosol] + H2O [cytosol] -> ADP [cytosol] + L-alanyl-L-aspartate [cytosol] + H+ [cytosol] + phosphate [cytosol] | several | - | - | -
L-alanyl-L-glutamine diffusion extracellular to periplasm | L-alanyl-L-glutamine [extracellular space] <-> L-alanyl-L-glutamine [periplasm] | several | - | - | -
L-alanyl-L-glutamine transport via ABC system, periplasmatic | L-alanyl-L-glutamine [periplasm] + ATP [cytosol] + H2O [cytosol] -> ADP [cytosol] + L-alanyl-L-glutamine [cytosol] + H+ [cytosol] + phosphate [cytosol] | several | - | - | -
L-alanyl-L-glutamate diffusion extracellular to periplasm | L-alanyl-L-glutamate [extracellular space] <-> L-alanyl-L-glutamate [periplasm] | several | - | - | -
L-alanyl-L-glutamate transport via ABC system, periplasmatic | L-alanyl-L-glutamate [periplasm] + ATP [cytosol] + H2O [cytosol] -> ADP [cytosol] + L-alanyl-L-glutamate [cytosol] + H+ [cytosol] + phosphate [cytosol] | several | - | - | -
L-alanylglycine diffusion extracellular to periplasm | L-alanylglycine [extracellular space] <-> L-alanylglycine [periplasm] | several | - | - | -
L-alanylglycine transport via ABC system, periplasmatic | L-alanylglycine [periplasm] + ATP [cytosol] + H2O [cytosol] -> ADP [cytosol] + L-alanylglycine [cytosol] + H+ [cytosol] + phosphate [cytosol] | several | - | - | -
L-alanyl-L-histidine diffusion extracellular to periplasm | L-alanyl-L-histidine [extracellular space] <-> L-alanyl-L-histidine [periplasm] | several | - | - | -
L-alanyl-L-histidine transport via ABC system, periplasmatic | L-alanyl-L-histidine [periplasm] + ATP [cytosol] + H2O [cytosol] -> ADP [cytosol] + L-alanyl-L-histidine [cytosol] + H+ [cytosol] + phosphate [cytosol] | several | - | - | -
L-alanyl-L-leucine diffusion extracellular to periplasm | L-alanyl-L-leucine [extracellular space] <-> L-alanyl-L-leucine [periplasm] | several | - | - | -
L-alanyl-L-leucine transport via ABC system, periplasmatic | L-alanyl-L-leucine [periplasm] + ATP [cytosol] + H2O [cytosol] -> ADP [cytosol] + L-alanyl-L-leucine [cytosol] + H+ [cytosol] + phosphate [cytosol] | several | - | - | -
L-alanyl-L-threonine diffusion extracellular to periplasm | L-alanyl-L-threonine [extracellular space] <-> L-alanyl-L-threonine [periplasm] | several | - | - | -
L-alanyl-L-threonine transport via ABC system, periplasmatic | L-alanyl-L-threonine [periplasm] + ATP [cytosol] + H2O [cytosol] -> ADP [cytosol] + L-alanyl-L-threonine [cytosol] + H+ [cytosol] + phosphate [cytosol] | several | - | - | -
D-alanine diffusion extracellular to periplasm | D-alanine [extracellular space] <-> D-alanine [periplasm] | several | - | - | -
D-Alanine Transport via Proton Symport, periplasmatic | D-alanine [periplasm] + H+ [periplasm] <-> D-alanine [cytosol] + H+ [cytosol] | several | - | - | -
L-alanine diffusion extracellular to periplasm | L-alanine [extracellular space] <-> L-alanine [periplasm] | several | - | - | -
Transport of Alanine via Pat4, periplasmatic | L-alanine [periplasm] <-> L-alanine [cytosol] | several | - | - | -
L-alanine transport in via proton symport, periplasmatic | L-alanine [periplasm] + H+ [periplasm] -> L-alanine [cytosol] + H+ [cytosol] | several | - | - | -
Allantoin diffusion extracellular to periplasm | Allantoin [extracellular space] <-> Allantoin [periplasm] | several | - | - | -
Allatoin transport in via proton symport, periplasmatic | Allantoin [periplasm] + H+ [periplasm] <-> Allantoin [cytosol] + H+ [cytosol] | several | - | - | -
7-Amino Nitrozepam diffusion extracellular to periplasm | 7-Amino Nitrozepam [extracellular space] <-> 7-Amino Nitrozepam [periplasm] | several | - | - | -
Arabinotriose diffusion extracellular to periplasm | Arabinotriose [extracellular space] <-> Arabinotriose [periplasm] | several | - | - | -
D-Arabinose diffusion extracellular to periplasm | D-Arabinose [extracellular space] <-> D-Arabinose [periplasm] | several | - | - | -
D-Arabinose transport via proton symport, periplasmatic | D-Arabinose [periplasm] + H+ [periplasm] <-> D-Arabinose [cytosol] + H+ [cytosol] | several | - | - | -
L-arabinose diffusion extracellular to periplasm | L-arabinose [extracellular space] <-> L-arabinose [periplasm] | several | - | - | -
L-arabinose transport via ABC system, periplasmatic | L-arabinose [periplasm] + ATP [cytosol] + H2O [cytosol] -> ADP [cytosol] + L-arabinose [cytosol] + H+ [cytosol] + phosphate [cytosol] | several | 3.6.3.17 | - | -
Arbutin diffusion extracellular to periplasm | Arbutin [extracellular space] <-> Arbutin [periplasm] | several | - | - | -
arbutin transport via PEP:Pyr PTS, periplasmatic | Arbutin [periplasm] + Phosphoenolpyruvate [cytosol] -> Arbutin 6-phosphate [cytosol] + Pyruvate [cytosol] | several | - | - | -
L-arginine diffusion extracellular to periplasm | L-arginine [extracellular space] <-> L-arginine [periplasm] | several | - | - | -
Y+Lat2 Utilized Transport, periplasmatic | L-arginine [periplasm] + Ornithine [cytosol] <-> L-arginine [cytosol] + Ornithine [periplasm] | several | - | - | -
ornithine transport via ABC system, periplasmatic | ATP [cytosol] + H2O [cytosol] + Ornithine [periplasm] -> ADP [cytosol] + H+ [cytosol] + Ornithine [cytosol] + phosphate [cytosol] | several | 3.6.3.21 | - | -
orntithine reversible transport in via proton symport, periplasmatic | H+ [periplasm] + Ornithine [periplasm] <-> H+ [cytosol] + Ornithine [cytosol] | several | - | - | -
putrescine/ornithine antiporter, periplasmatic | Ornithine [cytosol] + Putrescine [periplasm] <-> Ornithine [periplasm] + Putrescine [cytosol] | several | - | - | -
Ornithine diffusion extracellular to periplasm | Ornithine [extracellular space] <-> Ornithine [periplasm] | several | - | - | -
L-aspartate diffusion extracellular to periplasm | L-aspartate [extracellular space] <-> L-aspartate [periplasm] | several | - | - | -
L-aspartate transport via ABC system, periplasmatic | L-aspartate [periplasm] + ATP [cytosol] + H2O [cytosol] -> ADP [cytosol] + L-aspartate [cytosol] + H+ [cytosol] + phosphate [cytosol] | several | 3.6.3.21 | - | -
Aspartate transport via proton symport (2 H) irreversible, periplasmatic | L-aspartate [periplasm] + 2 H+ [periplasm] -> L-aspartate [cytosol] + 2 H+ [cytosol] | several | - | - | -
L-asparate transport via proton symport (3 H), periplasmatic | L-aspartate [periplasm] + 3 H+ [periplasm] -> L-aspartate [cytosol] + 3 H+ [cytosol] | several | - | - | -
(R)-3-hydroxybutyrate diffusion extracellular to periplasm | (R)-3-hydroxybutyrate [extracellular space] <-> (R)-3-hydroxybutyrate [periplasm] | several | - | - | -
Transport of (R)-3-hydroxybutanoate [extraorganism-cytosol](passive), periplasmatic | (R)-3-hydroxybutyrate [periplasm] <-> (R)-3-hydroxybutyrate [cytosol] | several | - | - | -
Benzamide transport via proton symport, periplasm | Benzamide [periplasm] + H+ [periplasm] <-> Benzamide [cytosol] + H+ [cytosol] | several | - | - | -
beta-glucuronidase reaction product export Benzoate, periplasmatic | benzoate [cytosol] -> benzoate [periplasm] | several | - | - | -
benzoate diffusion extracellular to periplasm | benzoate [extracellular space] <-> benzoate [periplasm] | several | - | - | -
chenodeoxycholate diffusion extracellular to periplasm | chenodeoxycholate [extracellular space] <-> chenodeoxycholate [periplasm] | several | - | - | -
calcium(2+) diffusion extracellular to periplasm | calcium(2+) [extracellular space] <-> calcium(2+) [periplasm] | several | 3.6.3.8 | - | -
Calcium transport via proton antiport, irreversible, periplasmatic | calcium(2+) [periplasm] + H+ [cytosol] -> calcium(2+) [cytosol] + H+ [periplasm] | several | - | - | -
Cob(I)alamin diffusion extracellular to periplasm | Cob(I)alamin [extracellular space] <-> Cob(I)alamin [periplasm] | several | - | - | -
Cob(1)alamin transport via ABC system, periplasmatic | ATP [cytosol] + Cob(I)alamin [periplasm] + H2O [cytosol] -> ADP [cytosol] + Cob(I)alamin [cytosol] + H+ [cytosol] + phosphate [cytosol] | several | 3.6.3.33 | - | -
Cobalamin secretion, periplasmatic | Cob(I)alamin [cytosol] -> Cob(I)alamin [periplasm] | several | - | - | -
Cob(II)alamin diffusion extracellular to periplasm | Cob(II)alamin [extracellular space] <-> Cob(II)alamin [periplasm] | several | - | - | -
Cob(II)alamin transport via ABC system, periplasmatic | ATP [cytosol] + Cob(II)alamin [periplasm] + H2O [cytosol] -> ADP [cytosol] + Cob(II)alamin [cytosol] + H+ [cytosol] + phosphate [cytosol] | several | - | - | -
cadmium transport out via ABC system, periplasmatic | ATP [cytosol] + Cadmium [cytosol] + H2O [cytosol] -> ADP [cytosol] + Cadmium [periplasm] + H+ [cytosol] + phosphate [cytosol] | several | - | - | -
Cadmium diffusion extracellular to periplasm | Cadmium [extracellular space] <-> Cadmium [periplasm] | several | - | - | -
L-cysteinylglycine diffusion extracellular to periplasm | L-cysteinylglycine [extracellular space] <-> L-cysteinylglycine [periplasm] | several | - | - | -
L-cysteinylglycine transport via ABC system, periplasmatic | ATP [cytosol] + L-cysteinylglycine [periplasm] + H2O [cytosol] -> ADP [cytosol] + L-cysteinylglycine [cytosol] + H+ [cytosol] + phosphate [cytosol] | several | - | - | -
Chloramphenicol diffusion extracellular to periplasm | Chloramphenicol [extracellular space] <-> Chloramphenicol [periplasm] | several | - | - | -
Cholate diffusion extracellular to periplasm | Cholate [extracellular space] <-> Cholate [periplasm] | several | - | - | -
Citrate diffusion extracellular to periplasm | Citrate [extracellular space] <-> Citrate [periplasm] | several | - | - | -
citrate transport in via proton symport, periplasmatic | Citrate [periplasm] + H+ [periplasm] -> Citrate [cytosol] + H+ [cytosol] | several | - | - | -
Citrate transport via succinate antiport, periplasmatic | Citrate [periplasm] + Succinate [cytosol] <-> Citrate [cytosol] + Succinate [periplasm] | several | - | - | -
succinate transport via proton symport (2 H), periplasmatic | 2 H+ [periplasm] + Succinate [periplasm] -> 2 H+ [cytosol] + Succinate [cytosol] | several | - | - | -
Succinate transport via diffusion, periplasmatic | Succinate [cytosol] <-> Succinate [periplasm] | several | - | - | -
Succintate transport via proton symport (3 H), periplasmatic | 3 H+ [periplasm] + Succinate [periplasm] -> 3 H+ [cytosol] + Succinate [cytosol] | several | - | - | -
Succinate diffusion extracellular to periplasm | Succinate [extracellular space] <-> Succinate [periplasm] | several | - | - | -
Chloride diffusion extracellular to periplasm | Chloride [extracellular space] <-> Chloride [periplasm] | several | - | - | -
Major Facilitator(MFS) TCDB:2.A.1.14.6, periplasmatic | Chloride [periplasm] <-> Chloride [cytosol] | several | - | - | -
carbon dioxide diffusion extracellular to periplasm | CO2 [extracellular space] <-> CO2 [periplasm] | several | - | - | -
CO2 Transporter via Diffusion, periplasmatic | CO2 [periplasm] <-> CO2 [cytosol] | several | - | - | -
Co2+ diffusion extracellular to periplasm | Co2+ [extracellular space] <-> Co2+ [periplasm] | several | - | - | -
cobalt transport in/out via permease (no H+), periplasmatic | Co2+ [cytosol] <-> Co2+ [periplasm] | several | - | - | -
L-Carnitine diffusion extracellular to periplasm | L-Carnitine [extracellular space] <-> L-Carnitine [periplasm] | several | - | - | -
Carnitine/butyrobetaine antiporter, periplasmatic | L-Carnitine [periplasm] + gamma-butyrobetaine [cytosol] <-> L-Carnitine [cytosol] + gamma-butyrobetaine [periplasm] | several | - | - | -
gamma-butyrobetaine diffusion extracellular to periplasm | gamma-butyrobetaine [extracellular space] <-> gamma-butyrobetaine [periplasm] | several | - | - | -
cytosine diffusion extracellular to periplasm | cytosine [extracellular space] <-> cytosine [periplasm] | several | - | - | -
cytosine transport in via proton symport, periplasmatic | cytosine [periplasm] + H+ [periplasm] -> cytosine [cytosol] + H+ [cytosol] | several | - | - | -
crotonobetaine diffusion extracellular to periplasm | crotonobetaine [extracellular space] <-> crotonobetaine [periplasm] | several | - | - | -
Crotonobetaine transport, periplasmatic | crotonobetaine [cytosol] -> crotonobetaine [periplasm] | several | - | - | -
Cu2+ diffusion extracellular to periplasm | Cu2+ [extracellular space] <-> Cu2+ [periplasm] | several | - | - | -
Copper transport via ABC system, periplasmatic | ATP [cytosol] + Cu2+ [periplasm] + H2O [cytosol] -> ADP [cytosol] + Cu2+ [cytosol] + H+ [cytosol] + phosphate [cytosol] | several | - | - | -
Copper export via ATPase, periplasmatic | ATP [cytosol] + Cu2+ [cytosol] + H2O [cytosol] -> ADP [cytosol] + Cu2+ [periplasm] + H+ [cytosol] + phosphate [cytosol] | several | - | - | -
L-cysteine diffusion extracellular to periplasm | L-cysteine [extracellular space] <-> L-cysteine [periplasm] | several | - | - | -
L-cysteine reversible transport via proton symport, periplasmatic | L-cysteine [periplasm] + H+ [periplasm] <-> L-cysteine [cytosol] + H+ [cytosol] | several | - | - | -
Clonazepam diffusion extracellular to periplasm | Clonazepam [extracellular space] <-> Clonazepam [periplasm] | several | - | - | -
deoxycholic acid diffusion extracellular to periplasm | deoxycholic acid [extracellular space] <-> deoxycholic acid [periplasm] | several | - | - | -
Gemcitabine diffusion extracellular to periplasm | Gemcitabine [extracellular space] <-> Gemcitabine [periplasm] | several | - | - | -
Cytidine Deaminase (Gemcitabine), periplasmatic | Gemcitabine + H2O + H+ -> 2,2-Difluorodeoxyuridine + Ammonium | periplasm | - | - | -
2,2-Difluorodeoxyuridine diffusion extracellular to periplasm | 2,2-Difluorodeoxyuridine [extracellular space] <-> 2,2-Difluorodeoxyuridine [periplasm] | several | - | - | -
glycochenodeoxycholate diffusion extracellular to periplasm | glycochenodeoxycholate [extracellular space] <-> glycochenodeoxycholate [periplasm] | several | - | - | -
Dimethyl sulfoxide diffusion extracellular to periplasm | Dimethyl sulfoxide [extracellular space] <-> Dimethyl sulfoxide [periplasm] | several | - | - | -
Dimethyl sulfide diffusion extracellular to periplasm | Dimethyl sulfide [extracellular space] <-> Dimethyl sulfide [periplasm] | several | - | - | -
2-deoxy-D-ribose diffusion extracellular to periplasm | 2-deoxy-D-ribose [extracellular space] <-> 2-deoxy-D-ribose [periplasm] | several | - | - | -
Deoxyribose transport via ABC system, periplasmatic | ATP [cytosol] + 2-deoxy-D-ribose [periplasm] + H2O [cytosol] -> ADP [cytosol] + 2-deoxy-D-ribose [cytosol] + H+ [cytosol] + phosphate [cytosol] | several | - | - | -
etha[c] diffusion extracellular to periplasm | Ethanolamine [extracellular space] <-> Ethanolamine [periplasm] | several | - | - | -
Ethanolamine transport in via proton symport, periplasmatic | Ethanolamine [periplasm] + H+ [periplasm] -> Ethanolamine [cytosol] + H+ [cytosol] | several | - | - | -
ethanol diffusion extracellular to periplasm | Ethanol [extracellular space] <-> Ethanol [periplasm] | several | - | - | -
ethanol reversible transport via proton symport, periplasmatic | Ethanol [periplasm] + H+ [periplasm] <-> Ethanol [cytosol] + H+ [cytosol] | several | - | - | -
5-Fluorocytosine diffusion extracellular to periplasm | 5-Fluorocytosine [extracellular space] <-> 5-Fluorocytosine [periplasm] | several | - | - | -
5-fluorocytosine transport via Faciliated Diffusion, periplasmatic | 5-Fluorocytosine [periplasm] <-> 5-Fluorocytosine [cytosol] | several | - | - | -
Fe2+ diffusion extracellular to periplasm | Fe2+ [extracellular space] <-> Fe2+ [periplasm] | several | - | - | -
iron (II) transport via ABC system, periplasmatic | ATP [cytosol] + Fe2+ [periplasm] + H2O [cytosol] -> ADP [cytosol] + Fe2+ [cytosol] + H+ [cytosol] + phosphate [cytosol] | several | - | - | -
Fe3+ diffusion extracellular to periplasm | Fe3+ [extracellular space] <-> Fe3+ [periplasm] | several | - | - | -
iron (III) transport via ABC system, periplasmatic | ATP [cytosol] + Fe3+ [periplasm] + H2O [cytosol] -> ADP [cytosol] + Fe3+ [cytosol] + H+ [cytosol] + phosphate [cytosol] | several | 3.6.3.30 | - | -
Ferrichrome diffusion extracellular to periplasm | Ferrichrome [extracellular space] <-> Ferrichrome [periplasm] | several | - | - | -
Ferrichrome transport via ABC module, periplasmatic | ATP [cytosol] + Ferrichrome [periplasm] + H2O [cytosol] -> ADP [cytosol] + Ferrichrome [cytosol] + H+ [cytosol] + phosphate [cytosol] | several | 3.6.3.34 | - | -
Formate diffusion extracellular to periplasm | Formate [extracellular space] <-> Formate [periplasm] | several | - | - | -
formate transport in via proton symport, periplasmatic | Formate [periplasm] + H+ [periplasm] <-> Formate [cytosol] + H+ [cytosol] | several | - | - | -
D-Fructose diffusion extracellular to periplasm | D-Fructose [extracellular space] <-> D-Fructose [periplasm] | several | - | - | -
D-fructose transport via PEP:Pyr PTS, periplasmatic | D-Fructose [periplasm] + Phosphoenolpyruvate [cytosol] -> D-Fructose 1-phosphate [cytosol] + Pyruvate [cytosol] | several | - | - | -
L-Fucose 1-phosphate diffusion extracellular to periplasm | L-Fucose 1-phosphate [extracellular space] <-> L-Fucose 1-phosphate [periplasm] | several | - | - | -
Fucose 1-phosphate transport via phosphate antiport, periplasmatic | L-Fucose 1-phosphate [periplasm] + 2 phosphate [cytosol] <-> L-Fucose 1-phosphate [cytosol] + 2 phosphate [periplasm] | several | - | - | -
L-fucose diffusion extracellular to periplasm | L-fucose [extracellular space] <-> L-fucose [periplasm] | several | - | - | -
L-fucose transport via proton symport (2 per proton), periplasmatic | 2 L-fucose [periplasm] + H+ [periplasm] <-> 2 L-fucose [cytosol] + H+ [cytosol] | several | - | - | -
Fumarate diffusion extracellular to periplasm | Fumarate [extracellular space] <-> Fumarate [periplasm] | several | - | - | -
Fumarate transport via proton symport (2 H), periplasmatic | Fumarate [periplasm] + 2 H+ [periplasm] -> Fumarate [cytosol] + 2 H+ [cytosol] | several | - | - | -
fumarate reversible transport via symport, periplasmatic | Fumarate [periplasm] + H+ [periplasm] <-> Fumarate [cytosol] + H+ [cytosol] | several | - | - | -
D-Glucose 6-phosphate diffusion extracellular to periplasm | D-Glucose 6-phosphate [extracellular space] <-> D-Glucose 6-phosphate [periplasm] | several | - | - | -
Glucose-6-phosphate transport via phosphate antiport, periplasmatic | D-Glucose 6-phosphate [periplasm] + 2 phosphate [cytosol] -> D-Glucose 6-phosphate [cytosol] + 2 phosphate [periplasm] | several | - | - | -
D-Galactonate diffusion extracellular to periplasm | D-Galactonate [extracellular space] <-> D-Galactonate [periplasm] | several | - | - | -
D-galactonate transport via proton symport, reversible, periplasmatic | D-Galactonate [periplasm] + H+ [periplasm] <-> D-Galactonate [cytosol] + H+ [cytosol] | several | - | - | -
D-Galactarate diffusion extracellular to periplasm | D-Galactarate [extracellular space] <-> D-Galactarate [periplasm] | several | - | - | -
galactarate transport in via proton symport, periplasmatic | D-Galactarate [periplasm] + H+ [periplasm] <-> D-Galactarate [cytosol] + H+ [cytosol] | several | - | - | -
galactitol diffusion extracellular to periplasm | galactitol [extracellular space] <-> galactitol [periplasm] | several | - | - | -
Galactitol transport via PEP:Pyr PTS, periplasmatic | galactitol [periplasm] + Phosphoenolpyruvate [cytosol] -> Galactitol 1-phosphate [cytosol] + Pyruvate [cytosol] | several | - | - | -
galacturonate transport in via proton symport, periplasmatic | D-Galacturonate [cytosol] + H+ [cytosol] <-> D-Galacturonate [periplasm] + H+ [periplasm] | several | - | - | -
D-Galacturonate diffusion extracellular to periplasm | D-Galacturonate [extracellular space] <-> D-Galacturonate [periplasm] | several | - | - | -
D-Galactose diffusion extracellular to periplasm | D-Galactose [extracellular space] <-> D-Galactose [periplasm] | several | - | - | -
D-galactose transport via ABC system, periplasmatic | ATP [cytosol] + D-Galactose [periplasm] + H2O [cytosol] -> ADP [cytosol] + D-Galactose [cytosol] + H+ [cytosol] + phosphate [cytosol] | several | 3.6.3.17 | - | -
D-Galactose Transport via Proton Symport, periplasmatic | D-Galactose [periplasm] + 2 H+ [periplasm] <-> D-Galactose [cytosol] + 2 H+ [cytosol] | several | - | - | -
D-Glucosamine diffusion extracellular to periplasm | D-Glucosamine [extracellular space] <-> D-Glucosamine [periplasm] | several | - | - | -
D-glucosamine transport via PEP:Pyr PTS, periplasmatic | D-Glucosamine [periplasm] + Phosphoenolpyruvate [cytosol] -> D-Glucosamine 6-phosphate [cytosol] + Pyruvate [cytosol] | several | - | - | -
glucosamine transport (proton symport), periplasmatic | D-Glucosamine [periplasm] + H+ [periplasm] <-> D-Glucosamine [cytosol] + H+ [cytosol] | several | - | - | -
gamma-butyrobetaine transport, periplasmatic | gamma-butyrobetaine [cytosol] -> gamma-butyrobetaine [periplasm] | several | - | - | -
glycolaldehyde diffusion extracellular to periplasm | glycolaldehyde [extracellular space] <-> glycolaldehyde [periplasm] | several | - | - | -
Glycoaldehydye reversible transport, periplasmatic | glycolaldehyde [periplasm] <-> glycolaldehyde [cytosol] | several | - | - | -
Glycocholate diffusion extracellular to periplasm | glycocholate [extracellular space] <-> glycocholate [periplasm] | several | - | - | -
D-gluconate diffusion extracellular to periplasm | D-gluconate [extracellular space] <-> D-gluconate [periplasm] | several | - | - | -
D-gluconate transport via proton symport, reversible, periplasmatic | D-gluconate [periplasm] + H+ [periplasm] <-> D-gluconate [cytosol] + H+ [cytosol] | several | - | - | -
D-glucarate(2-) diffusion extracellular to periplasm | D-glucarate(2-) [extracellular space] <-> D-glucarate(2-) [periplasm] | several | - | - | -
glucarate transport in via proton symport, periplasmatic | D-glucarate(2-) [periplasm] + H+ [periplasm] <-> D-glucarate(2-) [cytosol] + H+ [cytosol] | several | - | - | -
D-glucuronate diffusion extracellular to periplasm | D-glucuronate [extracellular space] <-> D-glucuronate [periplasm] | several | - | - | -
glucuronate transport in via proton symport, periplasmatic | D-glucuronate [periplasm] + H+ [periplasm] <-> D-glucuronate [cytosol] + H+ [cytosol] | several | - | - | -
D-glucose diffusion extracellular to periplasm | D-glucose [extracellular space] <-> D-glucose [periplasm] | several | - | - | -
D-glucose transport via ABC system, periplasmatic | ATP [cytosol] + D-glucose [periplasm] + H2O [cytosol] -> ADP [cytosol] + D-glucose [cytosol] + H+ [cytosol] + phosphate [cytosol] | several | 3.6.3.17 | - | -
D-glucose transport via PEP:Pyr PTS, periplasmatic | D-glucose [periplasm] + Phosphoenolpyruvate [cytosol] -> D-Glucose 6-phosphate [cytosol] + Pyruvate [cytosol] | several | - | - | -
D-glucose transport in via proton symport, periplasmatic | D-glucose [periplasm] + H+ [periplasm] -> D-glucose [cytosol] + H+ [cytosol] | several | - | - | -
L-glutamine diffusion extracellular to periplasm | L-glutamine [extracellular space] <-> L-glutamine [periplasm] | several | - | - | -
L-glutamine transport via ABC system, periplasmatic | ATP [cytosol] + L-glutamine [periplasm] + H2O [cytosol] -> ADP [cytosol] + L-glutamine [cytosol] + H+ [cytosol] + phosphate [cytosol] | several | 3.6.3.21 | - | -
L-glutamate diffusion extracellular to periplasm | L-glutamate [extracellular space] <-> L-glutamate [periplasm] | several | - | - | -
L-glutamate transport via ABC system, periplasmatic | ATP [cytosol] + L-glutamate [periplasm] + H2O [cytosol] -> ADP [cytosol] + L-glutamate [cytosol] + H+ [cytosol] + phosphate [cytosol] | several | 3.6.3.21 | - | -
L-glutamate transport via proton symport, reversible, periplasmatic | L-glutamate [periplasm] + H+ [periplasm] <-> L-glutamate [cytosol] + H+ [cytosol] | several | - | - | -
Major Facilitator (Mfs) Tcdb:2.A.18.6.3, periplasmatic | L-glutamate [periplasm] + Sodium [periplasm] -> L-glutamate [cytosol] + Sodium [cytosol] | several | - | - | -
Glycyl-L-asparagine diffusion extracellular to periplasm | Glycyl-L-asparagine [extracellular space] <-> Glycyl-L-asparagine [periplasm] | several | - | - | -
Glycyl-L-asparagine transport via ABC system, periplasmatic | ATP [cytosol] + Glycyl-L-asparagine [periplasm] + H2O [cytosol] -> ADP [cytosol] + Glycyl-L-asparagine [cytosol] + H+ [cytosol] + phosphate [cytosol] | several | - | - | -
Glycyl-L-aspartate diffusion extracellular to periplasm | Glycyl-L-aspartate [extracellular space] <-> Glycyl-L-aspartate [periplasm] | several | - | - | -
Glycyl-L-aspartate transport via ABC system, periplasmatic | ATP [cytosol] + Glycyl-L-aspartate [periplasm] + H2O [cytosol] -> ADP [cytosol] + Glycyl-L-aspartate [cytosol] + H+ [cytosol] + phosphate [cytosol] | several | - | - | -
glycine betaine diffusion extracellular to periplasm | glycine betaine [extracellular space] <-> glycine betaine [periplasm] | several | - | - | -
Glycine betaine transport via ABC system, periplasmatic | ATP [cytosol] + glycine betaine [periplasm] + H2O [cytosol] -> ADP [cytosol] + glycine betaine [cytosol] + H+ [cytosol] + phosphate [cytosol] | several | - | - | -
Glycerol 3-phosphate diffusion extracellular to periplasm | Glycerol 3-phosphate [extracellular space] <-> Glycerol 3-phosphate [periplasm] | several | - | - | -

Subsystem: Transport, periplasmatic